Fatty Acid Metabolism in Homo sapiens
Subsystem of mitocore_updated_15_04 (prashantbajpai/metabolic-model-of-mitochondria), a genome-scale metabolic model of Homo sapiens. It holds 7 reactions.
The model file names no subsystems; reactions are grouped by the subsystem or pathway that their identifiers have in BiGG, VMH, KEGG or MetaCyc, so a group may be only a fragment of its pathway.

- O Acetylcarnitine C9H17NO4 + CoA ⇌ Acetyl-CoA + L-Carnitine in the mitochondrion. Carnitine O-Aceyltransferase, Mitochondrial (EC 2.3.1.7), no gene assigned.
- 2-trans-Dodecenoyl-CoA ⇌ 3-dodecenoyl CoA in the mitochondrion. Dodecenoyl-Coenzyme A Delta Isomerase, no gene assigned.
- H + Malonyl-CoA → Acetyl-CoA + CO2 in the cytosol. Malonyl Coenzyme A Decarboxylase Cytoplasmic (EC 4.1.1.9), no gene assigned.
- H + Malonyl CoA C24H33N7O19P3S → Acetyl-CoA + CO2 in the mitochondrion. Malonyl Coenzyme A Decarboxylase, Mitochondrial (EC 4.1.1.9), no gene assigned.
- 3 H + Hexadecanoic acid + Malonyl-CoA + 2 NADPH → CO2 + CoA + H2O + 2 NADP + Octadecanoate (n-C18:0) in the cytosol. Fas180 (EC 2.3.1.85), no gene assigned.
- ATP + CoA + Dodecanoate (n-C12:0) → AMP + Dodecanoyl-CoA (n-C12:0CoA) + Diphosphate in the cytosol. Long-Chain-Fatty-Acid Coenzyme A Ligase, no gene assigned.
- H2O + Vaccenyl coenzyme A → CoA + H + Vaccenic acid in the cytosol. Palmitoyl Coenzyme A Hydrolase, no gene assigned.